A KEGG organism pathway
Organism: Cutibacterium acnes 266 (Prokaryotes > Bacteria > Actinomycetota > Cutibacterium)
Genes are placed on KEGG's reference pathway by orthology. The organism may not use every step.

## Genes
* wecA (PAZ_c13000): undecaprenyl-phosphate alpha-N-acetylglucosaminyl 1-phosphate transferase [K02851; EC 2.7.8.33, 2.7.8.35]

The pathway described above: O-Antigen repeat unit biosynthesis - Cutibacterium acnes 266
KEGG pathway paw00542
Class: Metabolism > Glycan biosynthesis and metabolism

O-antigen is a repetitive glycan polymer synthesized as the most variable part in the lipopolysaccharide (LPS) biosynthesis (map00541). Structural diversity of O-antigen repeat units results from genetic diversity as summarized here for completely sequenced Escherichia coli genomes, many of which are for pathogenic strains.
